Glycerolipid metabolism in Homo sapiens
Subsystem of MDMAMB_231 (SysBioChalmers/EnzymeConstrained_humanModels), a genome-scale metabolic model of Homo sapiens. It holds 73 reactions and 39 genes.

1. HMR_0453, EC 1.1.1.1, 1.1.1.2, 1.1.1.21, 1.1.1.72
   glyceraldehyde + H+ + NADPH <=> glycerol + NADP+  (cytosol)
   Genes: AKR1B1 or AKR1A1 or ADH5 or AKR1B10
   Evidence: PMID 11716357, 6753936, 6815419, 8916913, 9693960

2. HMR_0456, EC 1.2.1.3
   glyceraldehyde + H2O + NAD+ => glycerate + 2 H+ + NADH  (cytosol)
   Genes: ALDH3A2 or ALDH2 or ALDH1B1 or ALDH9A1 or ALDH7A1
   Evidence: PMID 12705826, 170276, 6189823, 6285247, 8155713

3. HMR_0458, EC 1.1.1.1, 1.1.1.2, 1.1.1.21, 1.1.1.72
   glycerol + NADP+ => glyceraldehyde + H+ + NADPH  (mitochondria)
   Genes: AKR1B1 or AKR1A1 or ADH5 or AKR1B10
   Evidence: PMID 11716357, 6753936, 6815419, 8916913, 9693960

4. HMR_0459, EC 1.2.1.3
   glyceraldehyde + H2O + NAD+ => glycerate + 2 H+ + NADH  (mitochondria)
   Genes: ALDH3A2 or ALDH2 or ALDH1B1 or ALDH9A1 or ALDH7A1
   Evidence: PMID 12705826, 170276, 6189823, 6285247, 8155713

5. HMR_0486, EC 2.3.1.15
   lauroyl-CoA + sn-glycerol-3-phosphate => 1-acylglycerol-3P-laur + CoA  (cytosol)
   Genes: GPAM or GPAT3 or GPAT4 or GPAT2
   Evidence: PMID 12573444, 17170135, 17389595

6. HMR_0487, EC 2.3.1.15
   sn-glycerol-3-phosphate + tridecanoyl-CoA => 1-acylglycerol-3P-tridec + CoA  (cytosol)
   Genes: GPAM or GPAT3 or GPAT4 or GPAT2
   Evidence: PMID 12573444, 17170135, 17389595

7. HMR_0488, EC 2.3.1.15
   myristoyl-CoA + sn-glycerol-3-phosphate => 1-acylglycerol-3P-myrist + CoA  (cytosol)
   Genes: GPAM or GPAT3 or GPAT4 or GPAT2
   Evidence: PMID 12573444, 17170135, 17389595

8. HMR_0489, EC 2.3.1.15
   (9E)-tetradecenoyl-CoA + sn-glycerol-3-phosphate => 1-acylglycerol-3P-9-tetrade + CoA  (cytosol)
   Genes: GPAM or GPAT3 or GPAT4 or GPAT2
   Evidence: PMID 12573444, 17170135, 17389595

9. HMR_0490, EC 2.3.1.15
   (7Z)-tetradecenoyl-CoA + sn-glycerol-3-phosphate => 1-acylglycerol-3P-7-tetrade + CoA  (cytosol)
   Genes: GPAM or GPAT3 or GPAT4 or GPAT2
   Evidence: PMID 12573444, 17170135, 17389595

10. HMR_0491, EC 2.3.1.15
   5-tetradecenoyl-CoA + sn-glycerol-3-phosphate => 1-acylglycerol-3P-5-tetrade + CoA  (cytosol)
   Genes: GPAM or GPAT3 or GPAT4 or GPAT2
   Evidence: PMID 12573444, 17170135, 17389595

11. HMR_0492, EC 2.3.1.15
   pentadecanoyl-CoA + sn-glycerol-3-phosphate => 1-acylglycerol-3P-pentade + CoA  (cytosol)
   Genes: GPAM or GPAT3 or GPAT4 or GPAT2
   Evidence: PMID 12573444, 17170135, 17389595

12. HMR_0493, EC 2.3.1.15
   palmitoyl-CoA + sn-glycerol-3-phosphate => 1-acylglycerol-3P-palm + CoA  (cytosol)
   Genes: GPAM or GPAT3 or GPAT4 or GPAT2
   Evidence: PMID 12573444, 17170135, 17389595

13. HMR_0494, EC 2.3.1.15
   palmitoleoyl-CoA + sn-glycerol-3-phosphate => 1-acylglycerol-3P-palmn + CoA  (cytosol)
   Genes: GPAM or GPAT3 or GPAT4 or GPAT2
   Evidence: PMID 12573444, 17170135, 17389595

14. HMR_0495, EC 2.3.1.15
   7-hexadecenoyl-CoA + sn-glycerol-3-phosphate => 1-acylglycerol-3P-7-hexade + CoA  (cytosol)
   Genes: GPAM or GPAT3 or GPAT4 or GPAT2
   Evidence: PMID 12573444, 17170135, 17389595

15. HMR_0496, EC 2.3.1.15
   heptadecanoyl-CoA + sn-glycerol-3-phosphate => 1-acylglycerol-3P-heptade + CoA  (cytosol)
   Genes: GPAM or GPAT3 or GPAT4 or GPAT2
   Evidence: PMID 12573444, 17170135, 17389595

16. HMR_0497, EC 2.3.1.15
   (10Z)-heptadecenoyl-CoA + sn-glycerol-3-phosphate => 1-acylglycerol-3P-10-heptade + CoA  (cytosol)
   Genes: GPAM or GPAT3 or GPAT4 or GPAT2
   Evidence: PMID 12573444, 17170135, 17389595

17. HMR_0498, EC 2.3.1.15
   9-heptadecenoyl-CoA + sn-glycerol-3-phosphate => 1-acylglycerol-3P-9-heptade + CoA  (cytosol)
   Genes: GPAM or GPAT3 or GPAT4 or GPAT2
   Evidence: PMID 12573444, 17170135, 17389595

18. HMR_0499, EC 2.3.1.15
   sn-glycerol-3-phosphate + stearoyl-CoA => 1-acylglycerol-3P-stea + CoA  (cytosol)
   Genes: GPAM or GPAT3 or GPAT4 or GPAT2
   Evidence: PMID 12573444, 17170135, 17389595

19. HMR_0500, EC 2.3.1.15
   (13Z)-octadecenoyl-CoA + sn-glycerol-3-phosphate => 1-acylglycerol-3P-13-octade + CoA  (cytosol)
   Genes: GPAM or GPAT3 or GPAT4 or GPAT2
   Evidence: PMID 12573444, 17170135, 17389595

20. HMR_0501, EC 2.3.1.15
   cis-vaccenoyl-CoA + sn-glycerol-3-phosphate => 1-acylglycerol-3P-cis-vac + CoA  (cytosol)
   Genes: GPAM or GPAT3 or GPAT4 or GPAT2
   Evidence: PMID 12573444, 17170135, 17389595

21. HMR_0502, EC 2.3.1.15
   oleoyl-CoA + sn-glycerol-3-phosphate => 1-acylglycerol-3P-ol + CoA  (cytosol)
   Genes: GPAM or GPAT3 or GPAT4 or GPAT2
   Evidence: PMID 12573444, 17170135, 17389595

22. HMR_0503, EC 2.3.1.15
   (9E)-octadecenoyl-CoA + sn-glycerol-3-phosphate => 1-acylglycerol-3P-9-octade + CoA  (cytosol)
   Genes: GPAM or GPAT3 or GPAT4 or GPAT2
   Evidence: PMID 12573444, 17170135, 17389595

23. HMR_0504, EC 2.3.1.15
   (7Z)-octadecenoyl-CoA + sn-glycerol-3-phosphate => 1-acylglycerol-3P-7-octade + CoA  (cytosol)
   Genes: GPAM or GPAT3 or GPAT4 or GPAT2
   Evidence: PMID 12573444, 17170135, 17389595

24. HMR_0505, EC 2.3.1.15
   (6Z,9Z)-octadecadienoyl-CoA + sn-glycerol-3-phosphate => 1-acylglycerol-3P-6,9-octa + CoA  (cytosol)
   Genes: GPAM or GPAT3 or GPAT4 or GPAT2
   Evidence: PMID 12573444, 17170135, 17389595

25. HMR_0506, EC 2.3.1.15
   nonadecanoyl-CoA + sn-glycerol-3-phosphate => 1-acylglycerol-3P-nanode + CoA  (cytosol)
   Genes: GPAM or GPAT3 or GPAT4 or GPAT2

26. HMR_0507, EC 2.3.1.15
   eicosanoyl-CoA + sn-glycerol-3-phosphate => 1-acylglycerol-3P-eico + CoA  (cytosol)
   Genes: GPAM or GPAT3 or GPAT4 or GPAT2
   Evidence: PMID 12573444, 17170135, 17389595

27. HMR_0508, EC 2.3.1.15
   (13Z)-eicosenoyl-CoA + sn-glycerol-3-phosphate => 1-acylglycerol-3P-13-eicose + CoA  (cytosol)
   Genes: GPAM or GPAT3 or GPAT4 or GPAT2
   Evidence: PMID 12573444, 17170135, 17389595

28. HMR_0509, EC 2.3.1.15
   (11Z)-eicosenoyl-CoA + sn-glycerol-3-phosphate => 1-acylglycerol-3P-11-eico + CoA  (cytosol)
   Genes: GPAM or GPAT3 or GPAT4 or GPAT2
   Evidence: PMID 12573444, 17170135, 17389595

29. HMR_0510, EC 2.3.1.15
   9-eicosenoyl-CoA + sn-glycerol-3-phosphate => 1-acylglycerol-3P-9-eicose + CoA  (cytosol)
   Genes: GPAM or GPAT3 or GPAT4 or GPAT2
   Evidence: PMID 12573444, 17170135, 17389595

30. HMR_0511, EC 2.3.1.15
   (8Z,11Z)-eicosadienoyl-CoA + sn-glycerol-3-phosphate => 1-acylglycerol-3P-8,11-eico + CoA  (cytosol)
   Genes: GPAM or GPAT3 or GPAT4 or GPAT2
   Evidence: PMID 12573444, 17170135, 17389595

31. HMR_0512, EC 2.3.1.15
   (5Z,8Z,11Z)-eicosatrienoyl-CoA + sn-glycerol-3-phosphate => 1-acylglycerol-3P-5,8,11-eico + CoA  (cytosol)
   Genes: GPAM or GPAT3 or GPAT4 or GPAT2
   Evidence: PMID 12573444, 17170135, 17389595

32. HMR_0513, EC 2.3.1.15
   heneicosanoyl-CoA + sn-glycerol-3-phosphate => 1-acylglycerol-3P-heneico + CoA  (cytosol)
   Genes: GPAM or GPAT3 or GPAT4 or GPAT2

33. HMR_0514, EC 2.3.1.15
   docosanoyl-CoA + sn-glycerol-3-phosphate => 1-acylglycerol-3P-docosa + CoA  (cytosol)
   Genes: GPAM or GPAT3 or GPAT4 or GPAT2
   Evidence: PMID 12573444, 17170135, 17389595

34. HMR_0515, EC 2.3.1.15
   (13Z)-docosenoyl-CoA + sn-glycerol-3-phosphate => 1-acylglycerol-3P-13-docose + CoA  (cytosol)
   Genes: GPAM or GPAT3 or GPAT4 or GPAT2
   Evidence: PMID 12573444, 17170135, 17389595

35. HMR_0516, EC 2.3.1.15
   (11Z)-docosenoyl-CoA + sn-glycerol-3-phosphate => 1-acylglycerol-3P-11-docose + CoA  (cytosol)
   Genes: GPAM or GPAT3 or GPAT4 or GPAT2
   Evidence: PMID 12573444, 17170135, 17389595

36. HMR_0517, EC 2.3.1.15
   sn-glycerol-3-phosphate + tricosanoyl-CoA => 1-acylglycerol-3P-trico + CoA  (cytosol)
   Genes: GPAM or GPAT3 or GPAT4 or GPAT2
   Evidence: PMID 12573444, 17170135, 17389595

37. HMR_0518, EC 2.3.1.15
   sn-glycerol-3-phosphate + tetracosanoyl-CoA => 1-acylglycerol-3P-tetraco + CoA  (cytosol)
   Genes: GPAM or GPAT3 or GPAT4 or GPAT2
   Evidence: PMID 12573444, 17170135, 17389595

38. HMR_0519, EC 2.3.1.15
   (15Z)-tetracosenoyl-CoA + sn-glycerol-3-phosphate => 1-acylglycerol-3P-15-tetra + CoA  (cytosol)
   Genes: GPAM or GPAT3 or GPAT4 or GPAT2
   Evidence: PMID 12573444, 17170135, 17389595

39. HMR_0520, EC 2.3.1.15
   hexacosanoyl-CoA + sn-glycerol-3-phosphate => 1-acylglycerol-3P-hexacosa + CoA  (cytosol)
   Genes: GPAM or GPAT3 or GPAT4 or GPAT2
   Evidence: PMID 12573444, 17170135, 17389595

40. HMR_0521, EC 2.3.1.15
   hexacosenoyl-CoA + sn-glycerol-3-phosphate => 1-acylglycerol-3P-hexecose + CoA  (cytosol)
   Genes: GPAM or GPAT3 or GPAT4 or GPAT2
   Evidence: PMID 12573444, 17170135, 17389595

41. HMR_0522, EC 2.3.1.15
   linolenoyl-CoA + sn-glycerol-3-phosphate => 1-acylglycerol-3P-linolen + CoA  (cytosol)
   Genes: GPAM or GPAT3 or GPAT4 or GPAT2
   Evidence: PMID 12573444, 17170135, 17389595

42. HMR_0523, EC 2.3.1.15
   (6Z,9Z,12Z,15Z)-octadecatetraenoyl-CoA + sn-glycerol-3-phosphate => 1-acylglycerol-3P-6,9,12,15-octa + CoA  (cytosol)
   Genes: GPAM or GPAT3 or GPAT4 or GPAT2
   Evidence: PMID 12573444, 17170135, 17389595

43. HMR_0524, EC 2.3.1.15
   (8Z,11Z,14Z,17Z)-eicosatetraenoyl-CoA + sn-glycerol-3-phosphate => 1-acylglycerol-3P-8,11,14,17-eico + CoA  (cytosol)
   Genes: GPAM or GPAT3 or GPAT4 or GPAT2
   Evidence: PMID 12573444, 17170135, 17389595

44. HMR_0525, EC 2.3.1.15
   (5Z,8Z,11Z,14Z,17Z)-eicosapentaenoyl-CoA + sn-glycerol-3-phosphate => 1-acylglycerol-3P-5,8,11,14,17-eico + CoA  (cytosol)
   Genes: GPAM or GPAT3 or GPAT4 or GPAT2
   Evidence: PMID 12573444, 17170135, 17389595

45. HMR_0526, EC 2.3.1.15
   (7Z,10Z,13Z,16Z,19Z)-docosapentaenoyl-CoA + sn-glycerol-3-phosphate => 1-acylglycerol-3P-7,10,13,16,19-docosa + CoA  (cytosol)
   Genes: GPAM or GPAT3 or GPAT4 or GPAT2
   Evidence: PMID 12573444, 17170135, 17389595

46. HMR_0527, EC 2.3.1.15
   (9Z,12Z,15Z,18Z,21Z)-tetracosapentaenoyl-CoA + sn-glycerol-3-phosphate => 1-acylglycerol-3P-9,12,15,18,21-tetra + CoA  (cytosol)
   Genes: GPAM or GPAT3 or GPAT4 or GPAT2
   Evidence: PMID 12573444, 17170135, 17389595

47. HMR_0528, EC 2.3.1.15
   (6Z,9Z,12Z,15Z,18Z,21Z)-tetracosahexaenoyl-CoA + sn-glycerol-3-phosphate => 1-acylglycerol-3P-6,9,12,15,18,21-tetra + CoA  (cytosol)
   Genes: GPAM or GPAT3 or GPAT4 or GPAT2
   Evidence: PMID 12573444, 17170135, 17389595

48. HMR_0529, EC 2.3.1.15
   (4Z,7Z,10Z,13Z,16Z,19Z)-docosahexaenoyl-CoA + sn-glycerol-3-phosphate => 1-acylglycerol-3P-4,7,10,13,16,19-doco + CoA  (cytosol)
   Genes: GPAM or GPAT3 or GPAT4 or GPAT2
   Evidence: PMID 12573444, 17170135, 17389595

49. HMR_0530, EC 2.3.1.15
   (11Z,14Z,17Z)-eicosatrienoyl-CoA + sn-glycerol-3-phosphate => 1-acylglycerol-3P-11,14,17-eico + CoA  (cytosol)
   Genes: GPAM or GPAT3 or GPAT4 or GPAT2
   Evidence: PMID 12573444, 17170135, 17389595

50. HMR_0531, EC 2.3.1.15
   13,16,19-docosatrienoyl-CoA + sn-glycerol-3-phosphate => 1-acylglycerol-3P-13,16,19-doco + CoA  (cytosol)
   Genes: GPAM or GPAT3 or GPAT4 or GPAT2
   Evidence: PMID 12573444, 17170135, 17389595

51. HMR_0532, EC 2.3.1.15
   10,13,16,19-docosatetraenoyl-CoA + sn-glycerol-3-phosphate => 1-acylglycerol-3P-10,13,16,19-doco + CoA  (cytosol)
   Genes: GPAM or GPAT3 or GPAT4 or GPAT2
   Evidence: PMID 12573444, 17170135, 17389595

52. HMR_0533, EC 2.3.1.15
   12,15,18,21-tetracosatetraenoyl-CoA + sn-glycerol-3-phosphate => 1-acylglycerol-3P-12,15,18,21-tetra + CoA  (cytosol)
   Genes: GPAM or GPAT3 or GPAT4 or GPAT2
   Evidence: PMID 12573444, 17170135, 17389595

53. HMR_0534, EC 2.3.1.15
   linoleoyl-CoA + sn-glycerol-3-phosphate => 1-acylglycerol-3P-lin + CoA  (cytosol)
   Genes: GPAM or GPAT3 or GPAT4 or GPAT2
   Evidence: PMID 12573444, 17170135, 17389595

54. HMR_0535, EC 2.3.1.15
   gamma-linolenoyl-CoA + sn-glycerol-3-phosphate => 1-acylglycerol-3P-gamma-lin + CoA  (cytosol)
   Genes: GPAM or GPAT3 or GPAT4 or GPAT2
   Evidence: PMID 12573444, 17170135, 17389595

55. HMR_0536, EC 2.3.1.15
   dihomo-gamma-linolenoyl-CoA + sn-glycerol-3-phosphate => 1-acylglycerol-3P-dihomo-gamma + CoA  (cytosol)
   Genes: GPAM or GPAT3 or GPAT4 or GPAT2
   Evidence: PMID 12573444, 17170135, 17389595

56. HMR_0537, EC 2.3.1.15
   arachidonyl-CoA + sn-glycerol-3-phosphate => 1-acylglycerol-3P-arach + CoA  (cytosol)
   Genes: GPAM or GPAT3 or GPAT4 or GPAT2
   Evidence: PMID 12573444, 17170135, 17389595

57. HMR_0538, EC 2.3.1.15
   (7Z,10Z,13Z,16Z)-docosatetraenoyl-CoA + sn-glycerol-3-phosphate => 1-acylglycerol-3P-7,10,13,16-docosa + CoA  (cytosol)
   Genes: GPAM or GPAT3 or GPAT4 or GPAT2
   Evidence: PMID 12573444, 17170135, 17389595

58. HMR_0539, EC 2.3.1.15
   (9Z,12Z,15Z,18Z)-tetracosatetraenoyl-CoA + sn-glycerol-3-phosphate => 1-acylglycerol-3P-9,12,15,18-tetraco + CoA  (cytosol)
   Genes: GPAM or GPAT3 or GPAT4 or GPAT2
   Evidence: PMID 12573444, 17170135, 17389595

59. HMR_0540, EC 2.3.1.15
   (6Z,9Z,12Z,15Z,18Z)-tetracosapentaenoyl-CoA + sn-glycerol-3-phosphate => 1-acylglycerol-3P-6,9,12,15,18-tetraco + CoA  (cytosol)
   Genes: GPAM or GPAT3 or GPAT4 or GPAT2
   Evidence: PMID 12573444, 17170135, 17389595

60. HMR_0541, EC 2.3.1.15
   (4Z,7Z,10Z,13Z,16Z)-docosapentaenoyl-CoA + sn-glycerol-3-phosphate => 1-acylglycerol-3P-4,7,10,13,16-docosa + CoA  (cytosol)
   Genes: GPAM or GPAT3 or GPAT4 or GPAT2
   Evidence: PMID 12573444, 17170135, 17389595

61. HMR_0542, EC 2.3.1.15
   (11Z,14Z)-eicosadienoyl-CoA + sn-glycerol-3-phosphate => 1-acylglycerol-3P-11,14-eicosa + CoA  (cytosol)
   Genes: GPAM or GPAT3 or GPAT4 or GPAT2
   Evidence: PMID 12573444, 17170135, 17389595

62. HMR_0543, EC 2.3.1.15
   (13Z,16Z)-docosadienoyl-CoA + sn-glycerol-3-phosphate => 1-acylglycerol-3P-13,16-docosa + CoA  (cytosol)
   Genes: GPAM or GPAT3 or GPAT4 or GPAT2
   Evidence: PMID 12573444, 17170135, 17389595

63. HMR_0544, EC 2.3.1.15
   10,13,16-docosatrienoyl-CoA + sn-glycerol-3-phosphate => 1-acylglycerol-3P-10,13,16-docosa + CoA  (cytosol)
   Genes: GPAM or GPAT3 or GPAT4 or GPAT2
   Evidence: PMID 12573444, 17170135, 17389595

64. HMR_0673, EC 2.7.1.94
   1-acylglycerol-LD-TG1 pool + ATP => ADP + H+ + 1-acylglycerol-3P pool  (cytosol)
   Genes: AGK

65. HMR_0588, EC 2.3.1.51
   1-acylglycerol-3P pool + acyl-CoA pool => CoA + phosphatidate-LD-TAG pool  (cytosol)
   Genes: ABHD5 or AGPAT4 or MBOAT2 or AGPAT5 or AGPAT3 or AGPAT2 or MBOAT1 or LCLAT1 or AGPAT1
   Evidence: PMID 16620771

66. HMR_0596, EC 3.1.3.4
   H2O + phosphatidate-LD-TAG pool => 1,2-diacylglycerol-LD-TAG pool + Pi  (cytosol)
   Genes: PLPP1 or LPIN2 or PLPPR2 or LPIN3 or LPIN1 or PLPP2 or PLPP5 or PLPP3 or PLPP4
   Evidence: PMID 15258914, 8403799

67. HMR_0674, EC 2.7.1.94
   1-acylglycerol-LD-PC pool + ATP => ADP + H+ + 1-acylglycerol-3P pool  (cytosol)
   Genes: AGK

68. HMR_0675, EC 2.7.1.94
   1-acylglycerol-LD-PE pool + ATP => ADP + H+ + 1-acylglycerol-3P pool  (cytosol)
   Genes: AGK

69. HMR_0676, EC 2.7.1.94
   1-acylglycerol-LD-PS pool + ATP => ADP + H+ + 1-acylglycerol-3P pool  (cytosol)
   Genes: AGK

70. HMR_0677, EC 2.7.1.94
   1-acylglycerol-LD-PI pool + ATP => ADP + H+ + 1-acylglycerol-3P pool  (cytosol)
   Genes: AGK

71. Acylglycerol Kinase, EC 2.7.1.94
   1-acylglycerol-LD-SM pool + ATP => ADP + H+ + 1-acylglycerol-3P pool  (cytosol)
   Genes: AGK

72. HMR_4390, EC 3.1.3.1
   DHAP + H2O <=> glycerone + Pi  (extracellular)
   Genes: ALPP
   Evidence: PMID 1730777, 3042787

73. HMR_5254, EC 3.1.1.4
   H2O + PC-LD pool => 2-lysolecithin pool + H+ + fatty acid pool  (lysosome)
   Genes: PLA2G12A or PLB1 or JMJD7-PLA2G4B or PLAAT3 or PLA2G6 or PLA2G4B
   Evidence: PMID 11275266, 14744027, 7356635